One subsystem of Path2Models BMID000000140636, a genome-scale metabolic model of Bacteroides vulgatus (strain ATCC 8482 / DSM 1447 / NCTC 11154): 4 reactions and 3 genes.
The model assigns no subsystems; reactions are grouped by the KEGG pathway of their KEGG reaction, so a group may be only a fragment of its pathway. Arrows are two-way because the pipeline did not curate directions.

1. R05351, EC 1.1.1.-
   H(+) + NADH(2-) + acetyl-CoA(4-) <-> CoA + oxirane + NAD(+)  (intracellular)
   Genes: BVU_RS15195 [BVU_3015]

2. trans-3-Chloro-2-propene-1-ol:NAD+ oxidoreductase, EC 1.1.1.1
   H(+) + NADH(2-) + trans-3-Chloroallyl aldehyde <-> 3-chloroprop-2-en-1-ol + NAD(+)  (intracellular)
   Genes: BVU_RS03850 [BVU_0760]

3. cis-3-chloro-2-propene-1-ol:NAD+ oxidoreductase, EC 1.1.1.1
   H(+) + NADH(2-) + cis-3-Chloroallyl aldehyde <-> cis-3-chloroprop-2-en-1-ol + NAD(+)  (intracellular)
   Genes: BVU_RS03850 [BVU_0760]

4. Chloroacetic acid halidohydrolase, EC 3.8.1.10, 3.8.1.2, 3.8.1.3, 3.8.1.9
   H(+) + glycolate + Cl(-) <-> chloroacetate + H2O  (intracellular)
   Genes: MetaCyc_GH96_1298_MONOMER

Subsystem: Chloroalkane and chloroalkene degradation